GCA_003697165.2 (dienerlab/2026_strain_course): genome-scale metabolic model of an organism or community that the file does not name
File GCA_003697165.2.xml.gz in the GitHub repository dienerlab/2026_strain_course.
gapseq version: 2.1.0; Sequence DB version: 1.5 (Bacteria, 2026-05-29)

The model has 2906 reactions, 2282 metabolites and 1316 genes. Metabolites by compartment: cytosol 2048, extracellular space 212, periplasm 22.

Subsystems (reactions, genes):
- Reactions with no subsystem: 347, 368
- Exchange and demand reactions: 214, 0
- oleate beta-oxidation: 117, 12
- stearate biosynthesis II (bacteria and plants): 114, 14
- palmitate biosynthesis II (type II fatty acid synthase): 113, 14
- PWY-8279: 112, 14
- stearate biosynthesis IV: 100, 13
- fatty acid salvage: 91, 11
- anteiso-branched-chain fatty acid biosynthesis: 89, 19
- odd iso-branched-chain fatty acid biosynthesis: 89, 19
- even iso-branched-chain fatty acid biosynthesis: 89, 19
- mycolate biosynthesis: 88, 14
- fatty acid elongation -- saturated: 88, 11
- heterolactic fermentation: 86, 35
- palmitoleate biosynthesis I (from (5Z)-dodec-5-enoate): 80, 14
- glycolysis III (from glucose): 77, 20
- streptorubin B biosynthesis: 77, 11
- 8-amino-7-oxononanoate biosynthesis I: 76, 14
- gondoate biosynthesis (anaerobic): 75, 11
- oleate biosynthesis IV (anaerobic): 75, 11
- (5Z)-dodecenoate biosynthesis II: 75, 11
- (5Z)-dodecenoate biosynthesis I: 75, 11
- BIFIDOSHUNT2: 73, 29
- Bifidobacterium shunt: 72, 29
- cis-vaccenate biosynthesis: 70, 14
- fatty acid beta-oxidation I: 67, 6
- type I lipoteichoic acid biosynthesis (S. aureus): 64, 9
- 1,3-propanediol biosynthesis (engineered): 63, 15
- platensimycin biosynthesis: 62, 11
- benzoyl-CoA biosynthesis: 60, 6
- 8-amino-7-oxononanoate biosynthesis IV: 59, 11
- glycogen degradation I: 58, 9
- octane oxidation: 58, 10
- glucose and glucose-1-phosphate degradation: 58, 8
- glycogen degradation II: 57, 7
- L-glutamate degradation V (via hydroxyglutarate): 56, 17
- adipate degradation: 54, 12
- MUC-GLYCAN DEG: 53, 7
- pyrimidine deoxyribonucleotides de novo biosynthesis I: 53, 22
- pyruvate fermentation to hexanol (engineered): 53, 7
- pyruvate fermentation to butanol I: 52, 23
- pyrimidine deoxyribonucleotides de novo biosynthesis III: 51, 21
- CDP-diacylglycerol biosynthesis I: 51, 7
- CDP-diacylglycerol biosynthesis II: 51, 7
- phospholipases: 49, 1
- (R)- and (S)-3-hydroxybutanoate biosynthesis (engineered): 48, 8
- L-tryptophan degradation V (side chain pathway): 47, 19
- pyruvate fermentation to butanoate: 45, 10
- pyruvate fermentation to butanol II (engineered): 45, 14
- glycolysis I (from glucose 6-phosphate): 44, 24
- ethanol degradation II: 44, 21
- glutaryl-CoA degradation: 44, 8
- adipate biosynthesis: 44, 10
- PWY-8427: 44, 7
- phenylacetate degradation I (aerobic): 43, 7
- GDP-glucose biosynthesis: 42, 4
- sucrose degradation III (sucrose invertase): 42, 5
- benzoyl-CoA degradation I (aerobic): 42, 6
- trehalose degradation IV: 41, 3
- cholesterol degradation to androstenedione I (cholesterol oxidase): 41, 6
- cholesterol degradation to androstenedione II (cholesterol dehydrogenase): 41, 6
- methyl ketone biosynthesis (engineered): 41, 2
- trehalose degradation II (cytosolic): 40, 3
- pyrimidine deoxyribonucleotides de novo biosynthesis II: 40, 13
- glycolysis II (from fructose 6-phosphate): 40, 22
- 2-methylpropene degradation: 40, 9
- methyl tert-butyl ether degradation: 40, 9
- androstenedione degradation: 40, 8
- pyruvate fermentation to isobutanol (engineered): 39, 24
- pyrimidine deoxyribonucleotides biosynthesis from CTP: 39, 20
- trehalose degradation I (low osmolarity): 39, 2
- palmitate biosynthesis I (type I fatty acid synthase): 39, 15
- androstenedione degradation II (anaerobic): 38, 6
- glycolysis IV (plant cytosol): 37, 21
- 6-gingerol analog biosynthesis (engineered): 36, 5
- long chain fatty acid ester synthesis (engineered): 35, 10
- ethylmalonyl-CoA pathway: 34, 15
- CDP-diacylglycerol biosynthesis III: 34, 5
- cardiolipin biosynthesis I: 34, 6
- oleate biosynthesis III (cyanobacteria): 34, 4
- PWY-8425: 33, 11
- formaldehyde assimilation II (assimilatory RuMP Cycle): 33, 15
- long-chain fatty acid activation: 33, 3
- wax esters biosynthesis II: 33, 3
- cardiolipin biosynthesis III: 33, 4
- UTP and CTP dephosphorylation I: 32, 17
- TCA cycle I (prokaryotic): 32, 33
- D-mannose degradation I: 32, 4
- phosphatidylethanolamine biosynthesis I: 32, 2
- Entner-Doudoroff pathway III (semi-phosphorylative): 31, 13
- melibiose degradation: 31, 1
- tunicamycin biosynthesis: 30, 11
- inosine 5'-phosphate degradation: 30, 15
- adenosine nucleotides degradation II: 30, 15
- 4-oxopentanoate degradation: 30, 11
- guanosine nucleotides degradation III: 29, 15
- polyhydroxybutanoate biosynthesis: 29, 8
- methylaspartate cycle: 29, 25
- TCA cycle IV (2-oxoglutarate decarboxylase): 29, 26
- L-isoleucine degradation I: 29, 12
- partial TCA cycle (obligate autotrophs): 28, 20
- 3-methylbutanol biosynthesis (engineered): 28, 17
- pentachlorophenol degradation: 28, 10
- butanol and isobutanol biosynthesis (engineered): 27, 23
- reductive TCA cycle I: 27, 21
- TCA cycle V (2-oxoglutarate synthase): 27, 23
- TCA cycle VII (acetate-producers): 27, 19
- TCA cycle VI (Helicobacter): 27, 19
- methylglyoxal degradation III: 27, 17
- Calvin-Benson-Bassham cycle: 25, 21
- aerobic respiration I (cytochrome c): 25, 25
- L-isoleucine biosynthesis I (from threonine): 24, 16
- peptidoglycan recycling I: 24, 17
- gluconeogenesis I: 24, 25
- ethanolamine utilization: 24, 24
- L-lysine fermentation to acetate and butanoate: 24, 14
- aromatic biogenic amine degradation (bacteria): 24, 7
- (S)-propane-1,2-diol degradation: 24, 23
- L-valine degradation II: 24, 16
- acetylene degradation: 23, 22
- pyruvate fermentation to acetone: 23, 8
- hypotaurine degradation: 23, 7
- limonene degradation IV (anaerobic): 23, 7
- L-isoleucine biosynthesis III: 22, 15
- pyruvate fermentation to ethanol I: 22, 19
- acetoacetate degradation (to acetyl CoA): 22, 8
- mevalonate pathway II (archaea): 22, 5
- isopropanol biosynthesis (engineered): 22, 6
- isoprene biosynthesis II (engineered): 22, 5
- mevalonate pathway I: 22, 5
- pyrimidine ribonucleosides salvage I: 22, 2
- sitosterol degradation to androstenedione: 22, 4
- L-valine biosynthesis: 21, 14
- adenosine deoxyribonucleotides de novo biosynthesis II: 21, 7
- guanosine deoxyribonucleotides de novo biosynthesis II: 21, 7
- purine deoxyribonucleosides salvage: 21, 6
- pyruvate fermentation to ethanol III: 21, 14
- 2-deoxy-D-ribose degradation II: 21, 6
- reductive TCA cycle II: 21, 22
- FOLATE-SYN-GS1: 21, 21
- bacterial bioluminescence: 21, 6
- tRNA charging: 21, 23
- pyruvate fermentation to ethanol II: 20, 20
- pyrimidine deoxyribonucleotide phosphorylation: 20, 6
- adenine and adenosine salvage III: 20, 8
- ethanol degradation I: 20, 14
- TCA cycle VIII (Chlamydia): 20, 28
- L-methionine biosynthesis I: 20, 11
- L-isoleucine biosynthesis II: 19, 18
- guanosine ribonucleotides de novo biosynthesis: 19, 6
- guanine and guanosine salvage II: 19, 6
- (S)-lactate fermentation to propanoate, acetate and hydrogen: 19, 36
- L-tyrosine degradation V (Stickland reaction): 19, 4
- ethylbenzene degradation (anaerobic): 19, 4
- 4-ethylphenol degradation (anaerobic): 19, 4
- L-isoleucine biosynthesis IV: 18, 16
- NAD salvage pathway III (to nicotinamide riboside): 18, 18
- guanine and guanosine salvage: 18, 7
- L-phenylalanine degradation VI (Stickland reaction): 18, 4
- pentose phosphate pathway (non-oxidative branch) II: 18, 12
- muropeptide degradation: 18, 8
- Fe(II) oxidation: 18, 19
- pyrimidine deoxyribonucleotides dephosphorylation: 17, 5
- UTP and CTP de novo biosynthesis: 17, 5
- guanosine deoxyribonucleotides de novo biosynthesis I: 17, 6
- adenosine deoxyribonucleotides de novo biosynthesis: 17, 6
- PWY-8440: 17, 12
- palmitoleate biosynthesis III (cyanobacteria): 17, 2
- ppGpp biosynthesis: 16, 8
- PWY-8017-2: 16, 4
- L-tryptophan degradation IV (via indole-3-lactate): 16, 4
- N10-formyl-tetrahydrofolate biosynthesis: 16, 15
- glycogen biosynthesis III (from alpha-maltose 1-phosphate): 16, 6
- purine ribonucleosides degradation: 16, 8
- alpha-tomatine degradation: 15, 5
- NAD phosphorylation and dephosphorylation: 15, 12
- CMP phosphorylation: 15, 4
- adenine and adenosine salvage I: 15, 7
- purine nucleobases degradation II (anaerobic): 15, 20
- formaldehyde assimilation I (serine pathway): 15, 14
- starch biosynthesis: 15, 9
- L-valine degradation I: 15, 16
- adenine and adenosine salvage V: 15, 6
- ubiquinol-8 biosynthesis (eukaryotic): 15, 4
- ubiquinol-8 biosynthesis (prokaryotic): 15, 7
- NADH to cytochrome bd oxidase electron transfer I: 15, 21
- NADH to cytochrome bo oxidase electron transfer I: 15, 22
- peptidoglycan recycling II: 14, 10
- EXC-STARCH-N27: 14, 14
- gallate degradation III (anaerobic): 14, 14
- L-glutamate degradation XI (reductive Stickland reaction): 14, 10
- PEPTIDOGLYCANSYN-PWY2: 14, 13
- sucrose degradation II (sucrose synthase): 14, 8
- D-galactose degradation I (Leloir pathway): 14, 7
- glyoxylate cycle: 14, 10
- L-phenylalanine biosynthesis I: 14, 8
- L-tyrosine biosynthesis I: 14, 10
- methylerythritol phosphate pathway I: 14, 10
- methylerythritol phosphate pathway II: 14, 10
- L-ascorbate biosynthesis VI (engineered pathway): 14, 4
- glycerol-3-phosphate to fumarate electron transfer: 14, 9
- 2-oxoglutarate decarboxylation to succinyl-CoA: 13, 11
- pyridoxal 5'-phosphate biosynthesis I: 13, 11
- incomplete reductive TCA cycle: 13, 16
- PWY-8086-GS: 13, 18
- L-tyrosine degradation IV (to 4-methylphenol): 13, 6
- L-tyrosine degradation I: 13, 4
- pentose phosphate pathway (non-oxidative branch): 13, 8
- LNT-DEGRADATION: 13, 11
- xanthine and xanthosine salvage: 13, 7
- purine deoxyribonucleosides degradation I: 13, 5
- pyrimidine deoxyribonucleosides degradation: 13, 6
- 1,4-dichlorobenzene degradation: 13, 7
- 3,5-dichlorocatechol degradation: 13, 7
- 4-chlorocatechol degradation: 13, 7
- 3-chlorocatechol degradation I (ortho): 13, 7
- 4,5-dichlorocatechol degradation: 13, 7
- 3,4,6-trichlorocatechol degradation: 13, 7
- 3-chlorocatechol degradation II (ortho): 13, 7
- ubiquinol-9 biosynthesis (prokaryotic): 13, 4
- fatty acid biosynthesis initiation I: 13, 12
- nitrate reduction X (dissimilatory, periplasmic): 13, 7
- pyrimidine deoxyribonucleosides salvage: 12, 3
- 2-oxoisovalerate decarboxylation to isobutanoyl-CoA: 12, 11
- 4-aminobutanoate degradation V: 12, 8
- UDP-N-acetylmuramoyl-pentapeptide biosynthesis II (lysine-containing): 12, 11
- L-phenylalanine degradation II (anaerobic): 12, 9
- L-tyrosine degradation II: 12, 3
- 4-hydroxyphenylpyruvate biosynthesis: 12, 3
- sucrose degradation IV (sucrose phosphorylase): 12, 6
- glycerophosphodiester degradation: 12, 5
- salinosporamide A biosynthesis: 12, 9
- fluoroacetate and fluorothreonine biosynthesis: 12, 9
- ubiquinol-7 biosynthesis (prokaryotic): 12, 3
- ubiquinol-10 biosynthesis (prokaryotic): 12, 3
- L-arginine biosynthesis I (via L-ornithine): 11, 13
- UMP biosynthesis I: 11, 8
- uracil degradation I (reductive): 11, 6
- thymine degradation: 11, 6
- L-leucine biosynthesis: 11, 7
- D-galacturonate degradation I: 11, 6
- L-histidine biosynthesis: 11, 13
- L-leucine degradation I: 11, 7
- glucose degradation (oxidative): 11, 2
- pyruvate fermentation to (R)-acetoin I: 10, 10
- flavin biosynthesis I (bacteria and plants): 10, 9
- S-adenosyl-L-methionine salvage I: 10, 6
- PWY-6151-GS: 10, 6
- SO4ASSIM-PWY2: 10, 7
- adenine salvage: 10, 4
- glycine cleavage: 10, 12
- reductive glycine pathway of autotrophic CO2 fixation: 10, 10
- L-arginine biosynthesis III (via N-acetyl-L-citrulline): 10, 12
- UDP-N-acetylmuramoyl-pentapeptide biosynthesis I (meso-diaminopimelate containing): 10, 11
- pyruvate fermentation to propanoate I: 10, 12
- CMP-N-acetylneuraminate biosynthesis II (bacteria): 10, 4
- 6-hydroxymethyl-dihydropterin diphosphate biosynthesis I: 10, 4
- L-lysine biosynthesis I: 10, 17
- L-lysine degradation V: 10, 10
- photorespiration II: 10, 13
- glucosylglycerol biosynthesis: 10, 6
- beta-alanine biosynthesis II: 10, 5
- tetrahydrofolate biosynthesis: 10, 10
- folate transformations I: 10, 7
- glycogen biosynthesis I (from ADP-D-Glucose): 10, 6
- dTDP-L-rhamnose biosynthesis: 10, 9
- pentose phosphate pathway (partial): 10, 4
- mandelate degradation I: 10, 7
- di-trans,poly-cis-undecaprenyl phosphate biosynthesis: 10, 5
- peptidoglycan maturation (meso-diaminopimelate containing): 10, 13
- pyruvate decarboxylation to acetyl CoA: 9, 19
- pyridoxal 5'-phosphate salvage I: 9, 5
- 5'-deoxyadenosine degradation II: 9, 5
- L-threonine degradation I: 9, 14
- L-proline biosynthesis I: 9, 4
- L-arginine biosynthesis II (acetyl cycle): 9, 12
- indole-3-acetate biosynthesis VI (bacteria): 9, 3
- UDP-N-acetyl-D-glucosamine biosynthesis I: 9, 5
- L-lysine degradation X: 9, 20
- formaldehyde oxidation I: 9, 5
- trehalose biosynthesis I: 9, 2
- glycerol degradation I: 9, 5
- succinate fermentation to butanoate: 9, 6
- inosine-5'-phosphate biosynthesis I: 9, 5
- 1,3-dimethylbenzene degradation to 3-methylbenzoate: 9, 11
- 1,4-dimethylbenzene degradation to 4-methylbenzoate: 9, 11
- 2,5-xylenol and 3,5-xylenol degradation: 9, 14
- 2-carboxy-1,4-naphthoquinol biosynthesis: 9, 9
- MQL6-NADH-OXIDO: 9, 6
- pyruvate fermentation to (S)-acetoin: 8, 10
- chitin degradation II (Vibrio): 8, 1
- chitin degradation III (Serratia): 8, 1
- UTP and CTP dephosphorylation II: 8, 9
- NAD salvage pathway I (PNC VI cycle): 8, 10
- NAD phosphorylation and transhydrogenation: 8, 3
- 3-hydroxypropanoate cycle: 8, 15
- glyoxylate assimilation: 8, 15
- NAD de novo biosynthesis I (from aspartate): 8, 8
- L-proline degradation I: 8, 5
- ammonia assimilation cycle III: 8, 10
- heme b biosynthesis I (aerobic): 8, 6
- L-glutamate degradation II: 8, 7
- sulfolactate degradation III: 8, 4
- 2-methylcitrate cycle I: 8, 8
- L-lysine biosynthesis II: 8, 10
- L-lysine biosynthesis VI: 8, 9
- L-lysine degradation I: 8, 18
- D-xylose degradation IV: 8, 6
- PWY-8187: 8, 3
- UMP biosynthesis II: 8, 8
- L-ascorbate degradation II (bacterial, aerobic): 8, 9
- UDP-N-acetylmuramoyl-pentapeptide biosynthesis III (meso-diaminopimelate containing): 8, 7
- ethylene glycol biosynthesis (engineered): 8, 17
- GDP-mannose biosynthesis: 8, 5
- 4-deoxy-L-threo-hex-4-enopyranuronate degradation: 8, 5
- 3-chlorotoluene degradation II: 8, 11
- toluene degradation to benzoate: 8, 11
- m-cresol degradation: 8, 12
- beta-D-glucuronide and D-glucuronate degradation: 8, 2
- pyrimidine ribonucleosides degradation: 8, 6
- adenosylcobinamide-GDP salvage from cobinamide I: 8, 2
- glycerol-3-phosphate to cytochrome bo oxidase electron transfer: 8, 8
- nitrate reduction IX (dissimilatory): 8, 9
- succinate to cytochrome bo oxidase electron transfer: 8, 11
- succinate to cytochrome bd oxidase electron transfer: 8, 10
- (aminomethyl)phosphonate degradation: 7, 6
- glyphosate degradation III: 7, 6
- pyruvate fermentation to (R)-acetoin II: 7, 7
- lactate fermentation to acetate, CO2 and hydrogen (Desulfovibrionales): 7, 16
- cis-genanyl-CoA degradation: 7, 8
- ethylene biosynthesis II (microbes): 7, 4
- UDP-alpha-D-glucose biosynthesis I: 7, 5
- D-xylose degradation I: 7, 2
- purine nucleobases degradation I (anaerobic): 7, 13
- L-aspartate degradation I: 7, 3
- L-aspartate biosynthesis: 7, 3
- (R)-cysteate degradation: 7, 3
- 2-methylcitrate cycle II: 7, 7
- 6-hydroxymethyl-dihydropterin diphosphate biosynthesis IV (Plasmodium): 7, 2
- THRBIOSYN-GS: 7, 7
- PWY1ZNC-1: 7, 5
- L-ornithine degradation II (Stickland reaction): 7, 7
- UMP biosynthesis III: 7, 7
- chitin derivatives degradation: 7, 7
- 1,5-anhydrofructose degradation: 7, 5
- L-cysteine degradation II: 7, 7
- S-(6-hydroxy-4-methylhexan-4-yl)-L-cysteinylglycine degradation: 7, 8
- 1,2-propanediol biosynthesis from lactate (engineered): 7, 16
- folate polyglutamylation: 7, 2
- D-fructuronate degradation: 7, 9
- N-acetyl-D-galactosamine degradation: 7, 12
- myo-inositol biosynthesis: 7, 1
- phosphopantothenate biosynthesis I: 7, 5
- D-phenylglycine degradation: 7, 6
- D-arabinose degradation I: 7, 13
- sorbitol biosynthesis II: 7, 1
- L-arabinose degradation I: 7, 5
- D-glucarate degradation I: 7, 8
- L-rhamnose degradation I: 7, 3
- N-acetylneuraminate and N-acetylmannosamine degradation I: 7, 3
- 3,8-divinyl-chlorophyllide a biosynthesis I (aerobic, light-dependent): 7, 3
- 3,8-divinyl-chlorophyllide a biosynthesis III (aerobic, light independent): 7, 3
- lipid IVA biosynthesis: 7, 6
- THIAZOLE-SYN-GS1: 7, 8
- formate to nitrite electron transfer: 7, 3
- BAI-PWY: 7, 2
- glycerol-3-phosphate to hydrogen peroxide electron transport: 7, 3
- polymyxin resistance: 7, 3
- NADH to fumarate electron transfer: 7, 6
- hydrogen to fumarate electron transfer: 7, 6
- succinate to chytochrome c oxidase via cytochrome c6: 7, 6
- succinate to cytochrome c oxidase via plastocyanin: 7, 6
- succinate to plastoquinol oxidase: 7, 6
- glycolate and glyoxylate degradation I: 6, 11
- tetrapyrrole biosynthesis I (from glutamate): 6, 6
- NAD salvage pathway II (PNC IV cycle): 6, 9
- PWY-8148: 6, 1
- adenine and adenosine salvage II: 6, 6
- autoinducer AI-2 biosynthesis I: 6, 2
- autoinducer AI-2 biosynthesis II (Vibrio): 6, 2
- S-methyl-5'-thioadenosine degradation I: 6, 2
- 2'-deoxy-alpha-D-ribose 1-phosphate degradation: 6, 6
- L-isoleucine biosynthesis V: 6, 5
- L-arginine degradation I (arginase pathway): 6, 4
- L-asparagine biosynthesis III (tRNA-dependent): 6, 5
- L-ornithine biosynthesis I: 6, 9
- nicotine degradation I (pyridine pathway): 6, 8
- L-alanine degradation I: 6, 6
- ansatrienin biosynthesis: 6, 6
- PWY-8072: 6, 6
- erythro-tetrahydrobiopterin biosynthesis I: 6, 2
- threo-tetrahydrobiopterin biosynthesis: 6, 2
- tetrahydromonapterin biosynthesis: 6, 2
- mycobactin biosynthesis: 6, 7
- L-lysine biosynthesis III: 6, 8
- formaldehyde oxidation II (glutathione-dependent): 6, 3
- vancomycin resistance II: 6, 6
- L-cysteine biosynthesis I: 6, 3
- L-cysteine biosynthesis III (from L-homocysteine): 6, 7
- pentose phosphate pathway (oxidative branch) I: 6, 3
- putrescine degradation I: 6, 9
- streptomycin biosynthesis: 6, 4
- pyrimidine ribonucleosides salvage III: 6, 6
- L-tryptophan biosynthesis: 6, 7
- 3,6-anhydro-alpha-L-galactopyranose degradation: 6, 4
- biotin-carboxyl carrier protein assembly: 6, 4
- IMPSYN-HIGH-HCO3: 6, 4
- lactose degradation III: 6, 5
- L-arginine degradation VI (arginase 2 pathway): 6, 2
- ethylene glycol degradation: 6, 9
- 2-deoxy-D-glucose 6-phosphate degradation: 6, 4
- chorismate biosynthesis from 3-dehydroquinate: 6, 7
- D-galactarate degradation I: 6, 8
- testosterone and androsterone degradation to androstendione: 6, 1
- glutathionylspermidine biosynthesis: 6, 1
- thiamine salvage IV (yeast): 6, 13
- allantoin degradation to ureidoglycolate II (ammonia producing): 6, 3
- trehalose biosynthesis II: 6, 1
- trehalose biosynthesis III: 6, 1
- pinoresinol degradation: 6, 6
- adenosylcobalamin biosynthesis from adenosylcobinamide-GDP I: 6, 3
- adeninyl adenosylcobamide biosynthesis from adenosylcobinamide-GDP: 6, 3
- 2-methyladeninyl adenosylcobamide biosynthesis from adenosylcobinamide-GDP: 6, 3
- 5-methoxy-6-methylbenzimidazolyl adenosylcobamide biosynthesis from adenosylcobinamide-GDP: 6, 3
- 5-methoxybenzimidazolyl adenosylcobamide biosynthesis from adenosylcobinamide-GDP: 6, 3
- 5-methylbenzimidazolyl adenosylcobamide biosynthesis from adenosylcobinamide-GDP: 6, 3
- 5-hydroxybenzimidazolyl adenosylcobamide biosynthesis from adenosylcobinamide-GDP: 6, 3
- benzimidazolyl adenosylcobamide biosynthesis from adenosylcobinamide-GDP: 6, 3
- lipid IVA biosynthesis (P. putida): 6, 6
- lipid IVA biosynthesis (P. gingivalis): 6, 6
- lipid IVA biosynthesis (generic): 6, 6
- lipid IVA biosynthesis (Vibrio cholerae serogroup O1 El Tor): 6, 6
- lipid IVA biosynthesis (H. pylori): 6, 6
- adenosylcobinamide-GDP biosynthesis from cobyrinate a,c-diamide: 6, 2
- adenosylcobinamideGDP salvage from cobinamide II: 6, 2
- thiazole component of thiamine diphosphate biosynthesis II: 6, 7
- thiazole component of thiamine diphosphate biosynthesis I: 6, 8
- superoxide radicals degradation: 5, 6
- trehalose degradation VI (periplasmic): 5, 3
- poly(ribitol phosphate) wall teichoic acid biosynthesis I (B. subtilis): 5, 11
- poly(ribitol phosphate) wall teichoic acid biosynthesis II (S. aureus): 5, 11
- poly(3-O-beta-D-glucopyranosyl-N-acetylgalactosamine 1-phosphate) wall teichoic acid biosynthesis: 5, 11
- poly(glycerol phosphate) wall teichoic acid biosynthesis: 5, 11
- glutathione-peroxide redox reactions: 5, 2
- phosphate acquisition: 5, 9
- adenosine ribonucleotides de novo biosynthesis: 5, 3
- coenzyme A biosynthesis I (prokaryotic): 5, 3
- NAD de novo biosynthesis IV (anaerobic): 5, 5
- NAD de novo biosynthesis III: 5, 5
- urea cycle: 5, 5
- ARGDEGRAD-PWY2: 5, 6
- protocatechuate degradation I (meta-cleavage pathway): 5, 9
- glycine betaine degradation I: 5, 4
- L-glutamate biosynthesis I: 5, 9
- ammonia assimilation cycle II: 5, 6
- glutaminyl-tRNAgln biosynthesis via transamidation: 5, 5
- S-methyl-5-thio-alpha-D-ribose 1-phosphate degradation I: 5, 2
- heme b biosynthesis V (aerobic): 5, 5
- L-arginine degradation II (AST pathway): 5, 9
- preQ0 biosynthesis: 5, 1
- 6-hydroxymethyl-dihydropterin diphosphate biosynthesis III (Chlamydia): 5, 3
- toxoflavin biosynthesis: 5, 5
- oxalate degradation III: 5, 6
- ARGSYN-SUCC-PWY: 5, 8
- L-arginine biosynthesis IV (archaebacteria): 5, 5
- staphyloferrin A biosynthesis: 5, 6
- staphylopine biosynthesis: 5, 6
- PWY-8140: 5, 6
- L-serine biosynthesis I: 5, 5
- L-cysteine biosynthesis VII (from S-sulfo-L-cysteine): 5, 3
- L-methionine degradation II: 5, 7
- acrylate degradation: 5, 6
- propanoyl-CoA degradation II: 5, 6
- 4-aminobutanoate degradation III: 5, 7
- erythritol biosynthesis I: 5, 15
- D-sorbitol degradation I: 5, 2
- acrylate degradation II: 5, 5
- LWP-GS: 5, 3
- CDP-6-deoxy-D-gulose biosynthesis: 5, 3
- diethylphosphate degradation: 5, 9
- Entner-Doudoroff shunt: 5, 3
- sedoheptulose bisphosphate bypass: 5, 7
- D-galactosamine and N-acetyl-D-galactosamine degradation: 5, 11
- 5-aminoimidazole ribonucleotide biosynthesis I: 5, 4
- 5-aminoimidazole ribonucleotide biosynthesis II: 5, 4
- pyrimidine ribonucleosides salvage II: 5, 6
- PHLOROGLUCINOL-DEG-PWY: 5, 5
- 5'-deoxyadenosine degradation I: 5, 4
- 4-nitrotoluene degradation I: 5, 7
- p-cymene degradation to p-cumate: 5, 7
- (-)-dehydrodiconiferyl alcohol degradation: 5, 7
- pectin degradation II: 5, 2
- tetrahydropteridine recycling: 5, 2
- quinate degradation II: 5, 3
- L-lyxose degradation: 5, 7
- siroheme biosynthesis: 5, 1
- 4-nitrophenol degradation I: 5, 7
- fatty acid beta-oxidation III (unsaturated, odd number): 5, 2
- lipid IVA biosynthesis (2,3-diamino-2,3-dideoxy-D-glucopyranose-containing): 5, 5
- ADP-L-glycero-beta-D-manno-heptose biosynthesis: 5, 5
- adenosylcobalamin salvage from cobalamin: 5, 1
- nitrate reduction IV (dissimilatory): 5, 3
- menaquinol-7 biosynthesis: 5, 2
- menaquinol-10 biosynthesis: 5, 2
- menaquinol-11 biosynthesis: 5, 2
- menaquinol-12 biosynthesis: 5, 2
- menaquinol-13 biosynthesis: 5, 2
- bile acid 7alpha-dehydroxylation: 5, 2
- bile acid 7beta-dehydroxylation: 5, 2
- hydrogen production III: 5, 6
- hydrogen production VI: 5, 6
- hydrogen production VIII: 5, 6
- cyclopropane fatty acid (CFA) biosynthesis: 5, 1
- acyl-[acyl-carrier protein] thioesterase pathway: 5, 3
- palmitoleate biosynthesis II (plants and bacteria): 5, 3
- mycobacterial sulfolipid biosynthesis: 5, 3
- PWY2: 4, 3
- choline degradation II: 4, 1
- NAD biosynthesis from 2-amino-3-carboxymuconate semialdehyde: 4, 4
- NAD salvage pathway IV (from nicotinamide riboside): 4, 2
- S-adenosyl-L-methionine cycle II: 4, 4
- spermidine biosynthesis I: 4, 2
- S-methyl-5'-thioadenosine degradation IV: 4, 1
- L-rhamnose degradation II: 4, 9
- pyruvate fermentation to acetate II: 4, 9
- L-carnitine degradation III: 4, 9
- methylgallate degradation: 4, 3
- glycine betaine degradation III: 4, 3
- 2-hydroxypenta-2,4-dienoate degradation: 4, 3
- L-threonine degradation IV: 4, 3
- 2-deoxy-D-ribose degradation I: 4, 3
- L-aspartate degradation II (aerobic): 4, 5
- L-aspartate degradation III (anaerobic): 4, 5
- L-asparagine degradation I: 4, 4
- L-glutamine degradation I: 4, 4
- D-glucarate degradation II: 4, 9
- heme b biosynthesis II (oxygen-independent): 4, 5
- UDP-N-acetyl-alpha-D-mannosaminouronate biosynthesis: 4, 4
- Salmonella enterica serotype O:54 O antigen biosynthesis: 4, 4
- Escherichia coli serotype O:85/Salmonella enterica serotype O:17 O antigen biosynthesis: 4, 4
- Escherichia coli serotype O:1B/Salmonella enterica serotype O:42 O antigen biosynthesis: 4, 4
- itaconate degradation: 4, 4
- L-homoserine biosynthesis: 4, 5
- sulfate activation for sulfonation: 4, 3
- assimilatory sulfate reduction III: 4, 4
- dimethyl sulfide biosynthesis from methionine: 4, 7
- L-phenylalanine biosynthesis II: 4, 8
- myo-inositol degradation I: 4, 4
- 1,2-dichloroethane degradation: 4, 7
- 4-hydroxyphenylacetate degradation: 4, 8
- N-acetylglucosamine degradation I: 4, 4
- sucrose biosynthesis III: 4, 2
- GDP-L-fucose biosynthesis I (from GDP-D-mannose): 4, 2
- putrescine degradation IV: 4, 9
- formaldehyde oxidation VII (THF pathway): 4, 2
- 4-hydroxy-2(1H)-quinolone biosynthesis: 4, 5
- galactitol degradation: 4, 8
- lactose and galactose degradation I: 4, 11
- L-alanine biosynthesis I: 4, 4
- bisabolene biosynthesis (engineered): 4, 2
- 4-hydroxymandelate degradation: 4, 6
- tetrahydromethanopterin biosynthesis: 4, 3
- D-arabinose degradation II: 4, 2
- CMP-3-deoxy-D-manno-octulosonate biosynthesis: 4, 7
- maltose degradation: 4, 2
- tetrahydrofolate biosynthesis II: 4, 2
- FUCDEGRA-NP: 4, 3
- L-lactaldehyde degradation (anaerobic): 4, 3
- quinate degradation I: 4, 2
- L-arginine degradation VIII (arginine oxidase pathway): 4, 8
- L-arginine degradation IX (arginine:pyruvate transaminase pathway): 4, 8
- 4-coumarate degradation (anaerobic): 4, 9
- 4-coumarate degradation (aerobic): 4, 9